ATP-driven transport in Shewanella oneidensis MR-1
Subsystem of sone (cdanielmachado/carveme), a genome-scale metabolic model of Shewanella oneidensis MR-1. It holds 3 reactions and 4 genes.
The model file names no subsystems; reactions are grouped by the subsystem or pathway that their identifiers have in BiGG, VMH, KEGG or MetaCyc, so a group may be only a fragment of its pathway.

1. L-arginine transport via ABC system (ARGabc), EC 3.6.3.21
   ATP [cytosol] + H2O [cytosol] + L-Arginine [extracellular space] -> ADP [cytosol] + L-Arginine [cytosol] + H+ [cytosol] + Phosphate [cytosol]
   Genes: SO1690 or (SO1042 and SO1044)

2. L-lysine transport via ABC system (LYSabc), EC 3.6.3.21
   ATP [cytosol] + H2O [cytosol] + L-Lysine [extracellular space] -> ADP [cytosol] + H+ [cytosol] + L-Lysine [cytosol] + Phosphate [cytosol]
   Genes: SO1690

3. L-threonine transport via ABC system (THRabc)
   ATP [cytosol] + H2O [cytosol] + L-Threonine [extracellular space] -> ADP [cytosol] + H+ [cytosol] + Phosphate [cytosol] + L-Threonine [cytosol]
   Genes: SO4030

Genes: SO1690, SO1042, SO1044, SO4030